One subsystem of bin24.mdl (vicru93/Community-scale-metabolic-modelling-in-AD), a genome-scale metabolic model of an organism or community that the file does not name: 50 reactions and 60 genes.
The model file names no subsystems; reactions are grouped by the subsystem or pathway that their identifiers have in BiGG, VMH, KEGG or MetaCyc, so a group may be only a fragment of its pathway.

1. guanosine-3',5'-bis(diphosphate) 3'-diphosphohydrolase, EC 3.1.7.2
   H2O + Guanosine 3',5'-bis(diphosphate) => PPi + GDP  (cytosol)
   Genes: bin24_SPAdes_re-assembly_contigs.fa_assembly.RAST.CDS.1739 and bin24_SPAdes_re-assembly_contigs.fa_assembly.RAST.CDS.1307

2. ATP:AMP phosphotransferase, EC 2.7.4.3
   ATP + AMP + H+ <=> 2 ADP  (cytosol)
   Genes: bin24_SPAdes_re-assembly_contigs.fa_assembly.RAST.CDS.946_mRNA and bin24_SPAdes_re-assembly_contigs.fa_assembly.RAST.CDS.946

3. 2'-Deoxyguanosine 5'-triphosphate:oxydized-thioredoxin 2'-oxidoreductase, EC 1.17.4.2
   GTP + trdrd => H2O + dGTP + trdox  (cytosol)
   Genes: bin24_SPAdes_re-assembly_contigs.fa_assembly.RAST.CDS.441_mRNA and bin24_SPAdes_re-assembly_contigs.fa_assembly.RAST.CDS.441

4. dGTP triphosphohydrolase, EC 3.1.5.1
   H2O + dGTP <=> Deoxyguanosine + Triphosphate  (cytosol)
   Genes: bin24_SPAdes_re-assembly_contigs.fa_assembly.RAST.CDS.1117_mRNA and bin24_SPAdes_re-assembly_contigs.fa_assembly.RAST.CDS.1961_mRNA and bin24_SPAdes_re-assembly_contigs.fa_assembly.RAST.CDS.1117 and bin24_SPAdes_re-assembly_contigs.fa_assembly.RAST.CDS.1961

5. ATP:deoxyguanosine 5'-phosphotransferase, EC 2.7.1.113
   ATP + Deoxyguanosine => ADP + H+ + dGMP  (cytosol)
   Genes: bin24_SPAdes_re-assembly_contigs.fa_assembly.RAST.CDS.41 or bin24_SPAdes_re-assembly_contigs.fa_assembly.RAST.CDS.41

6. 2'-Deoxyguanosine 5'-monophosphate phosphohydrolase, EC 3.1.3.5
   H2O + dGMP => Phosphate + Deoxyguanosine  (cytosol)
   Genes: (bin24_SPAdes_re-assembly_contigs.fa_assembly.RAST.CDS.1760 and bin24_SPAdes_re-assembly_contigs.fa_assembly.RAST.CDS.1533 and bin24_SPAdes_re-assembly_contigs.fa_assembly.RAST.CDS.1459_mRNA and bin24_SPAdes_re-assembly_contigs.fa_assembly.RAST.CDS.1760_mRNA and bin24_SPAdes_re-assembly_contigs.fa_assembly.RAST.CDS.1459) or (bin24_SPAdes_re-assembly_contigs.fa_assembly.RAST.CDS.1564 and bin24_SPAdes_re-assembly_contigs.fa_assembly.RAST.CDS.1564_mRNA and bin24_SPAdes_re-assembly_contigs.fa_assembly.RAST.CDS.1918_mRNA and bin24_SPAdes_re-assembly_contigs.fa_assembly.RAST.CDS.1918) or (bin24_SPAdes_re-assembly_contigs.fa_assembly.RAST.CDS.239_mRNA and bin24_SPAdes_re-assembly_contigs.fa_assembly.RAST.CDS.239)

7. Deoxyguanosine:orthophosphate ribosyltransferase, EC 2.4.2.4, 2.4.2.1
   Phosphate + Deoxyguanosine <=> Guanine + deoxyribose-1-phosphate  (cytosol)
   Genes: bin24_SPAdes_re-assembly_contigs.fa_assembly.RAST.CDS.2048_mRNA and bin24_SPAdes_re-assembly_contigs.fa_assembly.RAST.CDS.760_mRNA and bin24_SPAdes_re-assembly_contigs.fa_assembly.RAST.CDS.35 and bin24_SPAdes_re-assembly_contigs.fa_assembly.RAST.CDS.760 and bin24_SPAdes_re-assembly_contigs.fa_assembly.RAST.CDS.35_mRNA and bin24_SPAdes_re-assembly_contigs.fa_assembly.RAST.CDS.2048

8. guanosine:phosphate alpha-D-ribosyltransferase, EC 2.4.2.1, 2.4.2.15
   Phosphate + Guanosine <=> Guanine + Ribose 1-phosphate  (cytosol)
   Genes: bin24_SPAdes_re-assembly_contigs.fa_assembly.RAST.CDS.2048_mRNA and bin24_SPAdes_re-assembly_contigs.fa_assembly.RAST.CDS.760_mRNA and bin24_SPAdes_re-assembly_contigs.fa_assembly.RAST.CDS.35 and bin24_SPAdes_re-assembly_contigs.fa_assembly.RAST.CDS.760 and bin24_SPAdes_re-assembly_contigs.fa_assembly.RAST.CDS.35_mRNA and bin24_SPAdes_re-assembly_contigs.fa_assembly.RAST.CDS.2048

9. GMP:diphosphate 5-phospho-alpha-D-ribosyltransferase, EC 2.4.2.7, 2.4.2.22, 2.4.2.8
   PRPP + Guanine => PPi + H+ + GMP  (cytosol)
   Genes: bin24_SPAdes_re-assembly_contigs.fa_assembly.RAST.CDS.136_mRNA and bin24_SPAdes_re-assembly_contigs.fa_assembly.RAST.CDS.136

10. Guanosine 5'-monophosphate phosphohydrolase, EC 3.1.3.5
   H2O + GMP => Phosphate + Guanosine  (cytosol)
   Genes: (bin24_SPAdes_re-assembly_contigs.fa_assembly.RAST.CDS.1760 and bin24_SPAdes_re-assembly_contigs.fa_assembly.RAST.CDS.1533 and bin24_SPAdes_re-assembly_contigs.fa_assembly.RAST.CDS.1459_mRNA and bin24_SPAdes_re-assembly_contigs.fa_assembly.RAST.CDS.1760_mRNA and bin24_SPAdes_re-assembly_contigs.fa_assembly.RAST.CDS.1459) or (bin24_SPAdes_re-assembly_contigs.fa_assembly.RAST.CDS.1564 and bin24_SPAdes_re-assembly_contigs.fa_assembly.RAST.CDS.1564_mRNA and bin24_SPAdes_re-assembly_contigs.fa_assembly.RAST.CDS.1918_mRNA and bin24_SPAdes_re-assembly_contigs.fa_assembly.RAST.CDS.1918) or (bin24_SPAdes_re-assembly_contigs.fa_assembly.RAST.CDS.239_mRNA and bin24_SPAdes_re-assembly_contigs.fa_assembly.RAST.CDS.239)

11. Guanosine ribohydrolase, EC 3.2.2.1, 3.2.2.8
   H2O + Guanosine => D-Ribose + Guanine  (cytosol)

12. Guanine aminohydrolase, EC 3.5.4.3
   H2O + H+ + Guanine => NH3 + XAN  (cytosol)
   Genes: bin24_SPAdes_re-assembly_contigs.fa_assembly.RAST.CDS.1540 and bin24_SPAdes_re-assembly_contigs.fa_assembly.RAST.CDS.1787

13. hypoxanthine:NAD+ oxidoreductase, EC 1.17.1.4
   H2O + NAD + HYXN <=> NADH + H+ + XAN  (cytosol)
   Genes: bin24_SPAdes_re-assembly_contigs.fa_assembly.RAST.CDS.2018_mRNA and bin24_SPAdes_re-assembly_contigs.fa_assembly.RAST.CDS.2018 and bin24_SPAdes_re-assembly_contigs.fa_assembly.RAST.CDS.1756 and bin24_SPAdes_re-assembly_contigs.fa_assembly.RAST.CDS.1756_mRNA and bin24_SPAdes_re-assembly_contigs.fa_assembly.RAST.CDS.1852

14. xanthine:NAD+ oxidoreductase, EC 1.1.1.204, 1.17.1.4
   H2O + NAD + XAN => NADH + H+ + Urate  (cytosol)
   Genes: bin24_SPAdes_re-assembly_contigs.fa_assembly.RAST.CDS.2018_mRNA and bin24_SPAdes_re-assembly_contigs.fa_assembly.RAST.CDS.2018 and bin24_SPAdes_re-assembly_contigs.fa_assembly.RAST.CDS.1756 and bin24_SPAdes_re-assembly_contigs.fa_assembly.RAST.CDS.1756_mRNA and bin24_SPAdes_re-assembly_contigs.fa_assembly.RAST.CDS.1852

15. Xanthosine:orthophosphate ribosyltransferase, EC 2.4.2.-, 2.4.2.1
   Phosphate + Xanthosine <=> XAN + Ribose 1-phosphate  (cytosol)
   Genes: bin24_SPAdes_re-assembly_contigs.fa_assembly.RAST.CDS.2048_mRNA and bin24_SPAdes_re-assembly_contigs.fa_assembly.RAST.CDS.760_mRNA and bin24_SPAdes_re-assembly_contigs.fa_assembly.RAST.CDS.35 and bin24_SPAdes_re-assembly_contigs.fa_assembly.RAST.CDS.760 and bin24_SPAdes_re-assembly_contigs.fa_assembly.RAST.CDS.35_mRNA and bin24_SPAdes_re-assembly_contigs.fa_assembly.RAST.CDS.2048

16. inosine:phosphate alpha-D-ribosyltransferase, EC 2.4.2.1, 2.4.2.15
   Phosphate + Inosine <=> HYXN + Ribose 1-phosphate  (cytosol)
   Genes: bin24_SPAdes_re-assembly_contigs.fa_assembly.RAST.CDS.2048_mRNA and bin24_SPAdes_re-assembly_contigs.fa_assembly.RAST.CDS.760_mRNA and bin24_SPAdes_re-assembly_contigs.fa_assembly.RAST.CDS.35 and bin24_SPAdes_re-assembly_contigs.fa_assembly.RAST.CDS.760 and bin24_SPAdes_re-assembly_contigs.fa_assembly.RAST.CDS.35_mRNA and bin24_SPAdes_re-assembly_contigs.fa_assembly.RAST.CDS.2048

17. IMP:diphosphate phospho-D-ribosyltransferase, EC 2.4.2.8
   PRPP + HYXN => PPi + H+ + IMP  (cytosol)
   Genes: bin24_SPAdes_re-assembly_contigs.fa_assembly.RAST.CDS.136_mRNA and bin24_SPAdes_re-assembly_contigs.fa_assembly.RAST.CDS.136

18. IMP:L-aspartate ligase (GDP-forming), EC 6.3.4.4
   GTP + L-Aspartate + IMP => Phosphate + GDP + 2 H+ + Adenylosuccinate  (cytosol)
   Genes: bin24_SPAdes_re-assembly_contigs.fa_assembly.RAST.CDS.336_mRNA and bin24_SPAdes_re-assembly_contigs.fa_assembly.RAST.CDS.336

19. Inosine 5'-monophosphate phosphohydrolase, EC 3.1.3.99, 3.1.3.5
   H2O + IMP => Phosphate + Inosine  (cytosol)
   Genes: (bin24_SPAdes_re-assembly_contigs.fa_assembly.RAST.CDS.1760 and bin24_SPAdes_re-assembly_contigs.fa_assembly.RAST.CDS.1533 and bin24_SPAdes_re-assembly_contigs.fa_assembly.RAST.CDS.1459_mRNA and bin24_SPAdes_re-assembly_contigs.fa_assembly.RAST.CDS.1760_mRNA and bin24_SPAdes_re-assembly_contigs.fa_assembly.RAST.CDS.1459) or (bin24_SPAdes_re-assembly_contigs.fa_assembly.RAST.CDS.1564 and bin24_SPAdes_re-assembly_contigs.fa_assembly.RAST.CDS.1564_mRNA and bin24_SPAdes_re-assembly_contigs.fa_assembly.RAST.CDS.1918_mRNA and bin24_SPAdes_re-assembly_contigs.fa_assembly.RAST.CDS.1918) or (bin24_SPAdes_re-assembly_contigs.fa_assembly.RAST.CDS.239_mRNA and bin24_SPAdes_re-assembly_contigs.fa_assembly.RAST.CDS.239)

20. IMP:NAD+ oxidoreductase, EC 1.1.1.205
   H2O + NAD + IMP => NADH + H+ + XMP  (cytosol)

21. Xanthosine-5'-phosphate:L-glutamine amido-ligase (AMP-forming), EC 6.3.5.2
   H2O + ATP + L-Glutamine + XMP => PPi + AMP + L-Glutamate + 3 H+ + GMP  (cytosol)
   Genes: (bin24_SPAdes_re-assembly_contigs.fa_assembly.RAST.CDS.548 and bin24_SPAdes_re-assembly_contigs.fa_assembly.RAST.CDS.895) or (bin24_SPAdes_re-assembly_contigs.fa_assembly.RAST.CDS.548 and bin24_SPAdes_re-assembly_contigs.fa_assembly.RAST.CDS.895)

22. ATP:GMP phosphotransferase, EC 2.7.4.8
   ATP + H+ + GMP => ADP + GDP  (cytosol)

23. Xanthosine 5'-phosphate phosphohydrolase, EC 3.1.3.5
   H2O + XMP => Phosphate + Xanthosine  (cytosol)
   Genes: (bin24_SPAdes_re-assembly_contigs.fa_assembly.RAST.CDS.1760 and bin24_SPAdes_re-assembly_contigs.fa_assembly.RAST.CDS.1533 and bin24_SPAdes_re-assembly_contigs.fa_assembly.RAST.CDS.1459_mRNA and bin24_SPAdes_re-assembly_contigs.fa_assembly.RAST.CDS.1760_mRNA and bin24_SPAdes_re-assembly_contigs.fa_assembly.RAST.CDS.1459) or (bin24_SPAdes_re-assembly_contigs.fa_assembly.RAST.CDS.1564 and bin24_SPAdes_re-assembly_contigs.fa_assembly.RAST.CDS.1564_mRNA and bin24_SPAdes_re-assembly_contigs.fa_assembly.RAST.CDS.1918_mRNA and bin24_SPAdes_re-assembly_contigs.fa_assembly.RAST.CDS.1918) or (bin24_SPAdes_re-assembly_contigs.fa_assembly.RAST.CDS.239_mRNA and bin24_SPAdes_re-assembly_contigs.fa_assembly.RAST.CDS.239)

24. Deoxyinosine:orthophosphate ribosyltransferase, EC 2.4.2.4, 2.4.2.1
   Phosphate + Deoxyinosine <=> HYXN + deoxyribose-1-phosphate  (cytosol)
   Genes: bin24_SPAdes_re-assembly_contigs.fa_assembly.RAST.CDS.2048_mRNA and bin24_SPAdes_re-assembly_contigs.fa_assembly.RAST.CDS.760_mRNA and bin24_SPAdes_re-assembly_contigs.fa_assembly.RAST.CDS.35 and bin24_SPAdes_re-assembly_contigs.fa_assembly.RAST.CDS.760 and bin24_SPAdes_re-assembly_contigs.fa_assembly.RAST.CDS.35_mRNA and bin24_SPAdes_re-assembly_contigs.fa_assembly.RAST.CDS.2048

25. Deoxyadenosine:orthophosphate ribosyltransferase, EC 2.4.2.1
   Phosphate + Deoxyadenosine <=> Adenine + deoxyribose-1-phosphate  (cytosol)
   Genes: bin24_SPAdes_re-assembly_contigs.fa_assembly.RAST.CDS.2048_mRNA and bin24_SPAdes_re-assembly_contigs.fa_assembly.RAST.CDS.760_mRNA and bin24_SPAdes_re-assembly_contigs.fa_assembly.RAST.CDS.35 and bin24_SPAdes_re-assembly_contigs.fa_assembly.RAST.CDS.760 and bin24_SPAdes_re-assembly_contigs.fa_assembly.RAST.CDS.35_mRNA and bin24_SPAdes_re-assembly_contigs.fa_assembly.RAST.CDS.2048

26. Adenine aminohydrolase, EC 3.5.4.2
   H2O + H+ + Adenine => NH3 + HYXN  (cytosol)
   Genes: bin24_SPAdes_re-assembly_contigs.fa_assembly.RAST.CDS.1851 and bin24_SPAdes_re-assembly_contigs.fa_assembly.RAST.CDS.1851_mRNA and bin24_SPAdes_re-assembly_contigs.fa_assembly.RAST.CDS.1622_mRNA and bin24_SPAdes_re-assembly_contigs.fa_assembly.RAST.CDS.1622 and bin24_SPAdes_re-assembly_contigs.fa_assembly.RAST.CDS.918_mRNA and bin24_SPAdes_re-assembly_contigs.fa_assembly.RAST.CDS.918

27. Adenosine:phosphate alpha-D-ribosyltransferase, EC 2.4.2.1
   Phosphate + Adenosine <=> Adenine + Ribose 1-phosphate  (cytosol)
   Genes: bin24_SPAdes_re-assembly_contigs.fa_assembly.RAST.CDS.2048_mRNA and bin24_SPAdes_re-assembly_contigs.fa_assembly.RAST.CDS.760_mRNA and bin24_SPAdes_re-assembly_contigs.fa_assembly.RAST.CDS.35 and bin24_SPAdes_re-assembly_contigs.fa_assembly.RAST.CDS.760 and bin24_SPAdes_re-assembly_contigs.fa_assembly.RAST.CDS.35_mRNA and bin24_SPAdes_re-assembly_contigs.fa_assembly.RAST.CDS.2048

28. ATP:dGDP phosphotransferase, EC 2.7.4.6
   ATP + dGDP <=> ADP + dGTP  (cytosol)
   Genes: bin24_SPAdes_re-assembly_contigs.fa_assembly.RAST.CDS.1903_mRNA and bin24_SPAdes_re-assembly_contigs.fa_assembly.RAST.CDS.1903

29. ATP:GDP phosphotransferase, EC 2.7.4.6
   ATP + GDP <=> ADP + GTP  (cytosol)
   Genes: bin24_SPAdes_re-assembly_contigs.fa_assembly.RAST.CDS.1903_mRNA and bin24_SPAdes_re-assembly_contigs.fa_assembly.RAST.CDS.1903

30. Adenosine 5'-monophosphate phosphohydrolase, EC 3.1.3.5
   H2O + AMP => Phosphate + Adenosine  (cytosol)
   Genes: (bin24_SPAdes_re-assembly_contigs.fa_assembly.RAST.CDS.1760 and bin24_SPAdes_re-assembly_contigs.fa_assembly.RAST.CDS.1533 and bin24_SPAdes_re-assembly_contigs.fa_assembly.RAST.CDS.1459_mRNA and bin24_SPAdes_re-assembly_contigs.fa_assembly.RAST.CDS.1760_mRNA and bin24_SPAdes_re-assembly_contigs.fa_assembly.RAST.CDS.1459) or (bin24_SPAdes_re-assembly_contigs.fa_assembly.RAST.CDS.1564 and bin24_SPAdes_re-assembly_contigs.fa_assembly.RAST.CDS.1564_mRNA and bin24_SPAdes_re-assembly_contigs.fa_assembly.RAST.CDS.1918_mRNA and bin24_SPAdes_re-assembly_contigs.fa_assembly.RAST.CDS.1918)

31. 5-carboxyamino-1-(5-phospho-D-ribosyl)imidazole carboxymutase, EC 5.4.99.18
   5-phosphoribosyl-5-carboxyaminoimidazole <=> 5'-Phosphoribosyl-4-carboxy-5-aminoimidazole  (cytosol)
   Genes: bin24_SPAdes_re-assembly_contigs.fa_assembly.RAST.CDS.1438 and bin24_SPAdes_re-assembly_contigs.fa_assembly.RAST.CDS.1438_mRNA

32. ATP:IDP phosphotransferase, EC 2.7.4.6
   ATP + IDP <=> ADP + ITP  (cytosol)
   Genes: bin24_SPAdes_re-assembly_contigs.fa_assembly.RAST.CDS.1903_mRNA and bin24_SPAdes_re-assembly_contigs.fa_assembly.RAST.CDS.1903

33. 5-Phospho-D-ribosylamine:glycine ligase (ADP-forming), EC 6.3.4.13
   ATP + Glycine + 5-Phosphoribosylamine => ADP + Phosphate + H+ + GAR  (cytosol)
   Genes: bin24_SPAdes_re-assembly_contigs.fa_assembly.RAST.CDS.1439_mRNA and bin24_SPAdes_re-assembly_contigs.fa_assembly.RAST.CDS.1439

34. ATP:GTP 3'-diphosphotransferase, EC 2.7.6.5
   ATP + GTP => AMP + 2 H+ + Guanosine 5'-triphosphate,3'-diphosphate  (cytosol)
   Genes: bin24_SPAdes_re-assembly_contigs.fa_assembly.RAST.CDS.1739 and bin24_SPAdes_re-assembly_contigs.fa_assembly.RAST.CDS.1307

35. 2',3'-Cyclic AMP 3'-nucleotidohydrolase, EC 3.1.4.16
   H2O + 2',3'-Cyclic AMP => H+ + 3'-AMP  (cytosol)
   Genes: bin24_SPAdes_re-assembly_contigs.fa_assembly.RAST.CDS.1533

36. 2',3'-Cyclic GMP 3'-nucleotidohydrolase, EC 3.1.4.16
   H2O + 2',3'-Cyclic GMP => H+ + Gp  (cytosol)
   Genes: bin24_SPAdes_re-assembly_contigs.fa_assembly.RAST.CDS.1533

37. GTP phosphohydrolase (vesicle-releasing), EC 3.6.5.4, 3.6.1.5, 3.6.5.3, 3.6.5.6, 3.6.5.1, 3.6.5.5, 3.6.5.2, 3.6.1.15
   H2O + GTP => Phosphate + GDP + H+  (cytosol)
   Genes: bin24_SPAdes_re-assembly_contigs.fa_assembly.RAST.CDS.2051 and bin24_SPAdes_re-assembly_contigs.fa_assembly.RAST.CDS.2051_mRNA

38. 5'-Phosphoribosylformylglycinamide:L-glutamine amido-ligase (ADP-forming), EC 6.3.5.3
   H2O + ATP + L-Glutamine + N-Formyl-GAR => ADP + Phosphate + L-Glutamate + H+ + 5'-Phosphoribosylformylglycinamidine  (cytosol)
   Genes: bin24_SPAdes_re-assembly_contigs.fa_assembly.RAST.CDS.1321

39. 2'-Deoxyguanosine 5'-diphosphate:oxidized-thioredoxin 2'-oxidoreductase, EC 1.17.4.1
   GDP + trdrd => H2O + dGDP + trdox  (cytosol)
   Genes: bin24_SPAdes_re-assembly_contigs.fa_assembly.RAST.CDS.1352 and bin24_SPAdes_re-assembly_contigs.fa_assembly.RAST.CDS.201

40. ATP:carbamate phosphotransferase, EC 2.7.2.2
   ATP + CO2 + NH3 <=> ADP + 2 H+ + Carbamoylphosphate  (cytosol)
   Genes: bin24_SPAdes_re-assembly_contigs.fa_assembly.RAST.CDS.1217 and bin24_SPAdes_re-assembly_contigs.fa_assembly.RAST.CDS.1217_mRNA

41. ATP:dIDP phosphotransferase, EC 2.7.4.6
   ATP + dIDP <=> ADP + dITP  (cytosol)
   Genes: bin24_SPAdes_re-assembly_contigs.fa_assembly.RAST.CDS.1903_mRNA and bin24_SPAdes_re-assembly_contigs.fa_assembly.RAST.CDS.1903

42. 2'-Deoxyadenosine 5'-triphosphate:oxydized-thioredoxin 2'-oxidoreductase, EC 1.17.4.2
   ATP + trdrd => H2O + dATP + trdox  (cytosol)
   Genes: bin24_SPAdes_re-assembly_contigs.fa_assembly.RAST.CDS.441_mRNA and bin24_SPAdes_re-assembly_contigs.fa_assembly.RAST.CDS.441

43. ATP:dADP phosphotransferase, EC 2.7.4.6
   ATP + dADP <=> ADP + dATP  (cytosol)
   Genes: bin24_SPAdes_re-assembly_contigs.fa_assembly.RAST.CDS.1903_mRNA and bin24_SPAdes_re-assembly_contigs.fa_assembly.RAST.CDS.1903

44. rxn04457
   5-Hydroxy-2-oxo-4-ureido-2,5-dihydro-1H-imidazole-5-carboxylate => CO2 + (R)-Allantoin  (cytosol)

45. ATP hydrolysis, EC 3.6.3.41, 3.6.3.17, 3.6.3.51, 3.6.3.44, 3.6.1.8, 3.6.3.29, 3.6.3.4, 3.6.4.4, 3.6.3.25, 3.6.4.8, 3.6.3.10, 3.6.4.12, 3.6.3.42, 3.6.3.30, 3.6.3.18, 3.6.3.1, 3.6.3.31, 3.6.4.7, 3.6.4.6, 3.6.3.50, 3.6.3.52, 3.6.3.14, 3.6.3.16, 3.6.3.26, 3.6.3.3, 3.6.3.37, 3.6.3.9, 3.6.3.11, 3.6.4.1, 3.6.3.49, 3.6.4.11, 3.6.4.5, 3.6.3.34, 3.6.4.3, 3.6.3.28, 3.6.3.23, 3.6.4.2, 3.6.4.9, 3.6.3.39, 3.6.3.22, 3.6.3.2, 3.6.3.46, 3.6.3.12, 3.6.3.24, 3.6.3.48, 3.6.3.19, 3.6.3.20, 3.6.3.35, 3.6.3.36, 3.6.3.6, 3.6.3.54, 3.6.3.55, 3.6.3.7, 3.6.4.10, 3.6.3.8, 3.6.3.32, 3.6.1.5, 3.6.3.5, 3.6.3.27, 3.6.1.3, 3.6.3.33, 3.6.3.43, 3.6.3.47, 3.6.3.53, 3.6.3.15, 3.6.3.21, 3.6.4.13, 3.6.3.38, 3.6.3.40, 3.6.1.15
   ATP + H2O => ADP + Phosphate + H+  (cytosol)

46. 10-Formyltetrahydrofolate:5'-phosphoribosyl-5-amino-4-imidazolecarboxamide formyltransferase, EC 2.1.2.3
   10-Formyltetrahydrofolate + AICAR => Tetrahydrofolate + FAICAR  (cytosol)

47. IMP 1,2-hydrolase (decyclizing), EC 3.5.4.10, 2.1.2.3
   FAICAR => H2O + IMP  (cytosol)

48. ATP:deoxyadenosine 5'-phosphotransferase, EC 2.7.1.76
   ATP + Deoxyadenosine => ADP + H+ + dAMP  (cytosol)
   Genes: bin24_SPAdes_re-assembly_contigs.fa_assembly.RAST.CDS.41

49. ATP:dAMP phosphotransferase, EC 2.7.4.3, 2.7.4.11
   ATP + H+ + dAMP <=> ADP + dADP  (cytosol)
   Genes: bin24_SPAdes_re-assembly_contigs.fa_assembly.RAST.CDS.946_mRNA and bin24_SPAdes_re-assembly_contigs.fa_assembly.RAST.CDS.946

50. 2'-Deoxyadenosine 5'-monophosphate phosphohydrolase, EC 3.1.3.5
   H2O + dAMP => Phosphate + Deoxyadenosine  (cytosol)
   Genes: (bin24_SPAdes_re-assembly_contigs.fa_assembly.RAST.CDS.1760 and bin24_SPAdes_re-assembly_contigs.fa_assembly.RAST.CDS.1533 and bin24_SPAdes_re-assembly_contigs.fa_assembly.RAST.CDS.1459_mRNA and bin24_SPAdes_re-assembly_contigs.fa_assembly.RAST.CDS.1760_mRNA and bin24_SPAdes_re-assembly_contigs.fa_assembly.RAST.CDS.1459) or (bin24_SPAdes_re-assembly_contigs.fa_assembly.RAST.CDS.1564 and bin24_SPAdes_re-assembly_contigs.fa_assembly.RAST.CDS.1564_mRNA and bin24_SPAdes_re-assembly_contigs.fa_assembly.RAST.CDS.1918_mRNA and bin24_SPAdes_re-assembly_contigs.fa_assembly.RAST.CDS.1918) or (bin24_SPAdes_re-assembly_contigs.fa_assembly.RAST.CDS.239_mRNA and bin24_SPAdes_re-assembly_contigs.fa_assembly.RAST.CDS.239)

Subsystem: Purine metabolism